A KEGG organism pathway
Organism: Thermobaculum terrenum (Prokaryotes > Bacteria > Chloroflexota > Thermobaculum)
The steps and any description are KEGG's general ones. This genome's genes are matched to them by orthology.

Reaction sequence 1
(1) Nitrate => Nitrite. Nitrite + Acceptor + H2O <=> Nitrate + Reduced acceptor (R00798, EC 1.7.99.-). Catalysed by assimilatory nitrate reductase catalytic subunit: Tter_2539.
(2) Nitrite => Ammonia. Ammonia + 2 H2O + 6 Oxidized ferredoxin <=> Nitrite + 6 Reduced ferredoxin + 6 H+ (R00790, EC 1.7.7.1). Catalysed by ferredoxin-nitrite reductase: Tter_1333.

Further reactions
  Nitrite => Nitric oxide. Nitric oxide + H2O + Ferricytochrome c <=> Nitrite + Ferrocytochrome c + H+ (R00783, EC 1.7.2.1). Catalysed by nitrite reductase (NO-forming): Tter_2149.
  Nitrite => Nitric oxide. Nitric oxide + H2O + Oxidized azurin <=> Nitrite + Reduced azurin + H+ (R00785, EC 1.7.2.1). Catalysed by nitrite reductase (NO-forming): Tter_2149.

This pathway is Nitrogen cycle - Thermobaculum terrenum.
KEGG pathway ttr01310
Class: Pathway map

This map is essentially the same as map00910 Nitrogen metabolism, but an emphasis here is how chemical compounds are transformed as a biogeochemical cycle and how different microorganisms are involved in specific transformation processes represented by KEGG module M numbers. They include: nitrogen fixation of converting atmospheric nitrogen to ammonia by diazotrophs, such as Rhizobium and Klebsiella, nitrification or oxidation of ammonia to nitrite and nitrate by denitrifying bacteria, such as Nitrosospira, denitrification or reduction of nitrate ultimately to molecular nitrogen by denitrifying bacteria, such as Pseudomonas, dissimilatory nitrate reduction from nitrate to ammonia by many bacteria including Enterobacteria, and annamox or anaerobic ammonium oxidation for conversion of nitrite and ammonium ion directly to molecular nitrogen by certain Planctomycetota. In the nitrogen cycle, eukaryotes are involved only in the energy-consuming assimilatory nitrate reduction. More details of organism groups responsible for each transformation step can be viewed from Taxonomy mapping.

Modules complete in this genome
  Assimilatory nitrate reduction, nitrate => ammonia (M00531)
